One subsystem of Model Exported from COBRA Toolbox (hongzhonglu/yeast_GEM_multi_omics_analysis), a genome-scale metabolic model of Saccharomyces cerevisiae S288C: 21 reactions and 22 genes.

- ethanol + hexanoyl-CoA <-> coenzyme A + ethyl hexanoate in the cytoplasm. alcohol acyltransferase (hexanoyl-CoA), encoded by EHT1 or EEB1. added for FA ester pathways (PR #190)
- ethanol + octanoyl-CoA <-> coenzyme A + ethyl octanoate in the cytoplasm. alcohol acyltransferase (octanoyl-CoA), encoded by EHT1 or EEB1. added for FA ester pathways (PR #190)
- ethanol + butanoyl-CoA <-> coenzyme A + ethyl butanoate in the cytoplasm. alcohol acyltransferase (butyryl-CoA), encoded by EHT1 or EEB1. added for FA ester pathways (PR #190)
- ethanol + decanoyl-CoA <-> coenzyme A + ethyl decanoate in the cytoplasm. alcohol acyltransferase (decanoyl-CoA), encoded by EHT1 or EEB1. added for FA ester pathways (PR #190)
- 2-oxobutanoate + H+ -> carbon dioxide + propanal in the cytoplasm. pyruvate decarboxylase (aldedyde-forming), encoded by PDC6 or PDC1 or PDC5. added for FA ester pathways (PR #190)
- H+ + NADH + propanal -> NAD + propanol in the cytoplasm. aldehyde dehydrogenase (1-propanol, NAD), encoded by ADH5 or SFA1 or ADH1. added for FA ester pathways (PR #190)
- H+ + NADPH + propanal -> NADP(+) + propanol in the cytoplasm. aldehyde dehydrogenase (1-propanol, NADP), encoded by ADH7 or YPR1 or ADH6. added for FA ester pathways (PR #190)
- H2O + NAD + propanal <-> H+ + NADH + propionate in the cytoplasm. aldehyde dehydrogenase, encoded by ALD2 or ALD3 or ALD4. added for FA ester pathways (PR #190)
- H+ + NADH + propanal -> NAD + propanol in the cytoplasm. aldehyde dehydrogenase (1-propanol, NAD), encoded by ADH4 or ADH3. added for FA ester pathways (PR #190)
- 4-methylthio-2-oxobutanoate + H+ <-> carbon dioxide + methional in the cytoplasm. 2-oxo acid decarboxylase, encoded by ARO9. added for FA ester pathways (PR #190)
- H+ + NADH + methional -> NAD + methionol in the cytoplasm. aldehyde dehydrogenase (methionol, NAD), encoded by ADH5 or SFA1 or ADH1. added for FA ester pathways (PR #190)
- H+ + NADPH + methional -> NADP(+) + methionol in the cytoplasm. aldehyde dehydrogenase (methionol, NADP), encoded by ADH7 or YPR1 or ADH6. added for FA ester pathways (PR #190)
- H+ + NADH + methional -> NAD + methionol in the cytoplasm. aldehyde dehydrogenase (methionol, NAD), encoded by ADH4 or ADH3. added for FA ester pathways (PR #190)
- 3-(4-hydroxyphenyl)pyruvate + H+ -> carbon dioxide + (4-hydroxyphenyl)acetaldehyde in the cytoplasm. pyruvate decarboxylase (hydroxy-phenyl), encoded by PDC6 or PDC1 or PDC5. added for FA ester pathways (PR #190)
- H+ + NADH + (4-hydroxyphenyl)acetaldehyde -> NAD + tyrosol in the cytoplasm. aldehyde dehydrogenase (tyrosol, NAD), encoded by ADH5 or SFA1 or ADH1. added for FA ester pathways (PR #190)
- H+ + NADPH + (4-hydroxyphenyl)acetaldehyde -> NADP(+) + tyrosol in the cytoplasm. aldehyde dehydrogenase (tyrosol, NADP), encoded by ADH7 or YPR1 or ADH6. added for FA ester pathways (PR #190)
- H+ + NADH + (4-hydroxyphenyl)acetaldehyde -> NAD + tyrosol in the cytoplasm. aldehyde dehydrogenase (tyrosol, NAD), encoded by ADH4 or ADH3. added for FA ester pathways (PR #190)
- ATP + coenzyme A + propionate <-> AMP + diphosphate + propionyl-CoA in the cytoplasm. short-chain-fatty-acid-CoA ligase (propionate), encoded by FAA1 or FAA2 or FAA3 or FAA4. added for FA ester pathways (PR #190)
- ethanol + propionyl-CoA <-> coenzyme A + ethyl propionate in the cytoplasm. alcohol acyltransferase (propionyl-CoA), encoded by EHT1 or EEB1. added for FA ester pathways (PR #190)
- H2O + isobutyraldehyde + NAD <-> 2 H+ + NADH + isobutyrate in the cytoplasm. isobutyraldehyde dehydrogenase, c, encoded by ALD4 or ALD6. Volatile esters and polyphosphate curation (PR #337)
- 2-methylbutanal + H2O + NAD <-> 2 H+ + NADH + 2-methylbutyrate in the cytoplasm. 2-methylbutanal dehydrogenase, c, encoded by ALD4 or ALD6. Volatile esters and polyphosphate curation (PR #337)

Subsystem: Fatty acid ester pathway